Cardiolipin Biosynthesis CL(22:5(7Z,10Z,13Z,16Z,19Z)/14:0/18:2(9Z,12Z)/20:3(11Z,14Z,17Z)) (SMP0673632)

Organism: Rattus norvegicus
Category: Metabolite Pathway / Metabolic

Description
Cardiolipin (CL) is an important component of the inner mitochondrial membrane where it constitutes about 20% of the total lipid composition. It is essential for the optimal function of numerous enzymes that are involved in mitochondrial energy metabolism (Wikipedia). Cardiolipin biosynthesis occurs mainly in the mitochondria, but there also exists an alternative synthesis route for CDP-diacylglycerol that takes place in the endoplasmic reticulum. This second route may supplement this pathway. All membrane-localized enzymes are coloured dark green in the image. First, dihydroxyacetone phosphate (or glycerone phosphate) from glycolysis is used by the cytosolic enzyme glycerol-3-phosphate dehydrogenase [NAD(+)] to synthesize sn-glycerol 3-phosphate. Second, the mitochondrial outer membrane enzyme glycerol-3-phosphate acyltransferase esterifies an acyl-group to the sn-1 position of sn-glycerol 3-phosphate to form 1-acyl-sn-glycerol 3-phosphate (lysophosphatidic acid or LPA). Third, the enzyme 1-acyl-sn-glycerol-3-phosphate acyltransferase converts LPA into phosphatidic acid (PA or 1,2-diacyl-sn-glycerol 3-phosphate) by esterifying an acyl-group to the sn-2 position of the glycerol backbone. PA is then transferred to the inner mitochondrial membrane to continue cardiolipin synthesis. Fourth, magnesium-dependent phosphatidate cytidylyltransferase catalyzes the conversion of PA into CDP-diacylglycerol. Fifth, CDP-diacylglycerol--glycerol-3-phosphate 3-phosphatidyltransferase synthesizes phosphatidylglycerophosphate (PGP). Sixth, phosphatidylglycerophosphatase and protein-tyrosine phosphatase dephosphorylates PGP to form phosphatidylglycerol (PG). Last, cardiolipin synthase catalyzes the synthesis of cardiolipin by transferring a phosphatidyl group from a second CDP-diacylglycerol to PG. It requires a divalent metal cation cofactor.

References
PMID 15057822, PMID 22673903, PMID 15489334, PMID 15632090